One subsystem of 2259133.3 (emmamglass/ProbioticsAndWomensHealth), a genome-scale metabolic model of Mesosutterella multiformis: 5 reactions and 8 genes.
The model file names no subsystems; reactions are grouped by the subsystem or pathway that their identifiers have in BiGG, VMH, KEGG or MetaCyc, so a group may be only a fragment of its pathway.
Gene identifiers with a prefix, such as azr:CJ010_16550, appear to be sequence matches in KEGG and can belong to other species.

1. Catechol:oxygen 2,3-oxidoreductase(decyclizing), EC 1.13.11.2
   Catechol + O2 -> 2-Hydroxymuconic semialdehyde + H+  (cytosol)
   Genes: azr:CJ010_16550

2. 2,3-dihydroxybenzenesulfonate 2,3-dioxygenase, EC 1.13.11.2
   3-Sulfocatechol + H2O + O2 -> 2-Hydroxymuconate + 2 H+ + Sulfite  (cytosol)
   Genes: azr:CJ010_16550

3. 4-Carboxymuconolactone carboxy-lyase, EC 4.1.1.44
   4-Carboxymuconolactone + H+ -> CO2 + 3-oxoadipate-enol-lactone  (cytosol)
   Genes: fsu:Fisuc_1694 or cvt:B843_02680 or vbc:C5Q97_18630 or bbay:A4V04_09405 or bfb:VU15_08990

4. 4-Carboxymethylbut-3-en-4-olide enol-lactonohydrolase, EC 3.1.1.24
   3-oxoadipate-enol-lactone + H2O <-> 3-Oxoadipate + H+  (cytosol)
   Genes: acry:AC20117_18400

5. 2-Carboxy-2,5-dihydro-5-oxofuran-2-acetate lyase (decyclizing), EC 5.5.1.2
   4-Carboxymuconolactone -> 3-Carboxy-cis,cis-muconate + H+  (cytosol)
   Genes: puf:UFO1_0711

Subsystem: Benzoate degradation